Vitamins and Cofactor Biosynthesis in an organism or community that the file does not name
Subsystem of SRR9275346.asm1 (Gibbons-Lab/2021_microbiome_course_data), a genome-scale metabolic model of an organism or community that the file does not name. It holds 6 reactions and 2 genes.
The model file names no subsystems; reactions are grouped by the subsystem or pathway that their identifiers have in BiGG, VMH, KEGG or MetaCyc, so a group may be only a fragment of its pathway.

1. Hydroxymethylpyrimidine kinase (CTP) (HMPK2)
   4-Amino-5-hydroxymethyl-2-methylpyrimidine + CTP → 4-Amino-2-methyl-5-phosphomethylpyrimidine + CDP + H+  (cytosol)
   Genes: k141_711_486

2. Hydroxymethylpyrimidine kinase (UTP) (HMPK3)
   4-Amino-5-hydroxymethyl-2-methylpyrimidine + UTP → 4-Amino-2-methyl-5-phosphomethylpyrimidine + H+ + UDP  (cytosol)
   Genes: k141_711_486

3. Hydroxymethylpyrimidine kinase (GTP) (HMPK4)
   4-Amino-5-hydroxymethyl-2-methylpyrimidine + GTP → 4-Amino-2-methyl-5-phosphomethylpyrimidine + GDP + H+  (cytosol)
   Genes: k141_711_486

4. Phosphopantothenate-cysteine ligase (PPNCL), EC 6.3.2.5
   D-4'-Phosphopantothenate + CTP + L-Cysteine → N-((R)-4-Phosphopantothenoyl)-L-cysteine + CDP + H+ + Phosphate  (cytosol)
   Genes: k141_512_191

5. 5-hydroxybenzimidazole synthase (5HBZIDS2)
   5-amino-1-(5-phospho-D-ribosyl)imidazole → 5-hydroxybenzimidazole + Formate + Ammonium + Phosphate  (cytosol)

6. 5-hydroxybenzimidazole methyltransferase (5HBZIDMT)
   5-hydroxybenzimidazole + 2 S-Adenosyl-L-methionine + NADPH → 2 S-Adenosyl-L-homocysteine + 5,6-Dimethylbenzimidazole + H2O + H+ + NADP+  (cytosol)